CFT073 (PaulineGHG/aucomana): guanosine nucleotides degradation II
Organism: an organism or community that the file does not name
4 reactions and 14 genes.

reaction | equation | compartment | EC | gene rule | PMID
Guanosine 5'-monophosphate phosphohydrolase | GMP + H2O -> guanosine + phosphate | cytosol | - | (c3311) or (c0600) or (c5454) or (c2832) or (c4898) or (c4895) or (c0750) or (c4898 and c4896 and c4895) | -
guanosine hydrolase | guanosine + H2O -> D-ribofuranose + guanine | cytosol | - | c2696 | -
Guanine deaminase | H+ + H2O + guanine -> ammonium + xanthine | cytosol | - | c3461 | -
Xanthine dehydrogenase | xanthine + NAD+ + H2O <-> H+ + urate + NADH | cytosol | - | (c3444) or (c3445) or (c3446) or (c3453) | -